One subsystem of AGORA2 Escherichia coli 2726950, a genome-scale metabolic model of Escherichia coli 2726950, version 2.01: 3 reactions and 1 gene.

- 3-Fluorocyclohexadiene-cis,cis-1,2-diol-1-carboxylate + NAD+ → 3-Fluorocatechol + CO2 + NADH in the cytosol. 3-fluorocyclohexadiene-cis,cis-1,2-diol-1-carboxylate:NAD+oxidoreductase (decarboxylating), encoded by WP_000347651.1.
- 4-Fluorocyclohexadiene-cis,cis-1,2-diol-1-carboxylate + NAD+ ⇌ 4-Fluorocatechol + CO2 + NADH in the cytosol. 4-fluorocyclohexadiene-cis,cis-1,2-diol-1-carboxylate:NAD+oxidoreductase (decarboxylating), encoded by WP_000347651.1.
- 5-Fluorocyclohexadiene-cis,cis-1,2-diol-1-carboxylate + NAD+ ⇌ 4-Fluorocatechol + CO2 + NADH in the cytosol. 5-Fluorocyclohexadiene-cis,cis-1,2-diol-1-carboxylate:NAD+oxidoreductase (decarboxylating), encoded by WP_000347651.1.

Subsystem: Fluorobenzoate degradation